One subsystem of 1362_or_mb1_mdr_rdr_dp_mb2_lib_bz_fix (JorgeAEP/JorgeEspejel_MasterThesis), a genome-scale metabolic model of an organism or community that the file does not name: 7 reactions and 4 genes.
The model file names no subsystems; reactions are grouped by the subsystem or pathway that their identifiers have in BiGG, VMH, KEGG or MetaCyc, so a group may be only a fragment of its pathway.

- ATP + D-Galactose -> ADP + H+ + D-Galactose 6-phosphate in the cytosol. A6PAG, no gene assigned.
- CTP + D-Fructose 6-phosphate -> CDP + D-Fructose 1,6-bisphosphate + H+ in the cytosol. CD6P, encoded by EBJKAJ_00648.
- D-Fructose 1-phosphate <-> Dihydroxyacetone phosphate + D-Glyceraldehyde in the cytosol. D Fructose 1 phosphate D glyceraldehyde 3 phosphate lyase (EC 4.1.2.13), encoded by EBJKAJ_00564.
- D-Fructose 6-phosphate + ITP -> D-Fructose 1,6-bisphosphate + H+ + IDP in the cytosol. ID6P, encoded by EBJKAJ_00648.
- GTP + H+ + D-Mannose 1-phosphate -> GDP-D-mannose + Diphosphate in the cytosol. Mannose 1 phosphate guanylyltransferase (EC 2.7.7.13), encoded by EBJKAJ_00393 or EBJKAJ_02017.
- NAD+ + D-Sorbitol -> D-Fructose + H+ + NADH in the cytosol. D sorbitol dehydrogenase  D fructose producing (EC 1.1.1.14, 1.1.1.15), no gene assigned.
- D-Fructose 6-phosphate + UTP -> D-Fructose 1,6-bisphosphate + H+ + UDP in the cytosol. UTP:D-fructose-6-phosphate 1-phosphotransferase EC:2.7.1.11, encoded by EBJKAJ_00648.

Subsystem: Fructose and mannose metabolism